A KEGG organism pathway
Organism: Claveliimonas bilis (Prokaryotes > Bacteria > Clostridia > Claveliimonas) (part 4 of 5)
The steps and any description are KEGG's general ones. This genome's genes are matched to them by orthology.

[Further reactions]
UDP-glucuronate <=> UDP-D-xylose. UDP-glucuronate <=> UDP-D-xylose + CO2 (R01384, EC 4.1.1.35). Catalysed by UDP-glucuronate decarboxylase: EUBC25_12020.
UDP-alpha-D-galactose <=> UDP-alpha-D-galactofuranose (R00505, EC 5.4.99.9). Catalysed by UDP-galactopyranose mutase: EUBC25_03570.
Hexadecanoic acid <=> Palmitoyl-CoA. ATP + Hexadecanoic acid + CoA <=> AMP + Palmitoyl-CoA + Diphosphate (R01280, EC 6.2.1.3). Catalysed by long-chain-fatty-acid---CoA ligase: EUBC25_05900.
Ubiquinone + NADH + H+ => Ubiquinol + NAD+. Ubiquinone + NADH + H+ + 4 H+ <=> Ubiquinol + NAD+ + 4 H+ (R11945, EC 7.1.1.2). Catalysed by NADH-quinone oxidoreductase subunit G: EUBC25_19890.
D-Ribose 5-phosphate <=> 5-Phospho-alpha-D-ribose 1-diphosphate. ATP + D-Ribose 5-phosphate <=> AMP + 5-Phospho-alpha-D-ribose 1-diphosphate (R01049, EC 2.7.6.1). Catalysed by ribose-phosphate pyrophosphokinase: EUBC25_14950, EUBC25_25270.
2-Oxoadipate <=> Glutaryl-CoA. 2-Oxoadipate + CoA + NAD+ <=> Glutaryl-CoA + CO2 + NADH + H+ (R01933, EC 1.2.1.-). Catalysed by dihydrolipoyl dehydrogenase: EUBC25_18310.
Malonyl-[acyl-carrier protein] + Hexadecanoyl-[acp] <=> 3-Oxostearoyl-[acp]. Hexadecanoyl-[acp] + Malonyl-[acyl-carrier protein] <=> 3-Oxostearoyl-[acp] + Acyl-carrier protein + CO2 (R07762, EC 2.3.1.179). Catalysed by 3-oxoacyl-[acyl-carrier-protein] synthase II: fabF.
3-Oxostearoyl-[acp] <=> (3R)-3-Hydroxyoctadecanoyl-[acyl-carrier protein]. 3-Oxostearoyl-[acp] + NADPH + H+ <=> (3R)-3-Hydroxyoctadecanoyl-[acyl-carrier protein] + NADP+ (R07763, EC 1.1.1.100). Catalysed by 3-oxoacyl-[acyl-carrier protein] reductase: fabG.
(3R)-3-Hydroxyoctadecanoyl-[acyl-carrier protein] <=> (2E)-Octadecenoyl-[acp]. (3R)-3-Hydroxyoctadecanoyl-[acyl-carrier protein] <=> (2E)-Octadecenoyl-[acp] + H2O (R07764, EC 2.3.1.-, 4.2.1.-). Catalysed by 3-hydroxyacyl-[acyl-carrier-protein] dehydratase: fabZ.
(2E)-Octadecenoyl-[acp] <=> Octadecanoyl-[acyl-carrier protein]. (2E)-Octadecenoyl-[acp] + NADH + H+ <=> Octadecanoyl-[acyl-carrier protein] + NAD+ (R07765, EC 1.3.1.9). Catalysed by enoyl-[acyl-carrier protein] reductase II: EUBC25_17530.
CoA <=> Acyl-carrier protein. CoA + Apo-[acyl-carrier protein] <=> Adenosine 3',5'-bisphosphate + Acyl-carrier protein (R01625, EC 2.7.8.-). Catalysed by 4'-phosphopantetheinyl transferase: EUBC25_12630.
Propanoyl-CoA <=> Propanoyl phosphate. Propanoyl-CoA + Orthophosphate <=> Propanoyl phosphate + CoA (R00921, EC 2.3.1.8). Catalysed by phosphate acetyltransferase: eutD.
L-Glutamate <=> L-Glutamine. L-Glutamine + H2O <=> L-Glutamate + Ammonia (R00256, EC 6.3.5.5). Catalysed by carbamoyl-phosphate synthase large subunit: EUBC25_21040, carB1; carbamoyl-phosphate synthase small subunit: carA.
2-Oxoglutarate <=> L-Glutamate. 2 L-Glutamate + NADP+ <=> L-Glutamine + 2-Oxoglutarate + NADPH + H+ (R00114, EC 1.4.1.13). Catalysed by glutamate synthase (NADPH) small chain: aspB, gltD.
(4R)-4-Hydroxy-2-oxoglutarate <=> L-erythro-4-Hydroxyglutamate. L-erythro-4-Hydroxyglutamate + 2-Oxoglutarate <=> (4R)-4-Hydroxy-2-oxoglutarate + L-Glutamate (R05052, EC 2.6.1.1). Catalysed by aspartate aminotransferase: EUBC25_18170; aspartate aminotransferase: EUBC25_22610.
(4R)-4-Hydroxy-2-oxoglutarate <=> L-erythro-4-Hydroxyglutamate. D-Aspartate + (4R)-4-Hydroxy-2-oxoglutarate <=> Oxaloacetate + L-erythro-4-Hydroxyglutamate (R05053, EC 2.6.1.21). Catalysed by D-alanine transaminase: EUBC25_16100.
Pyridoxine <=> Pyridoxine phosphate. ATP + Pyridoxine <=> ADP + Pyridoxine phosphate (R01909, EC 2.7.1.35). Catalysed by pyridoxine kinase: EUBC25_07950.
Glycine <=> L-2-Amino-3-oxobutanoic acid. Acetyl-CoA + Glycine <=> CoA + L-2-Amino-3-oxobutanoic acid (R00371, EC 2.3.1.29). Catalysed by glycine C-acetyltransferase: kbl (EUBC25_20740).
Glycine <=> L-Threonine. L-Threonine <=> Glycine + Acetaldehyde (R00751, EC 4.1.2.48). Catalysed by threonine aldolase: EUBC25_09420.
L-Threonine <=> L-2-Amino-3-oxobutanoic acid. L-Threonine + NAD+ <=> L-2-Amino-3-oxobutanoic acid + NADH + H+ (R01465, EC 1.1.1.103). Catalysed by threonine 3-dehydrogenase: tdh (EUBC25_20730).
Ammonia <=> Carbamoyl phosphate. ATP + Ammonia + HCO3- <=> ADP + Carbamoyl phosphate + H2O (R00150, EC 2.7.2.2). Catalysed by carbamate kinase: arcC (EUBC25_07710).
L-Aspartate <=> D-Aspartate (R00491, EC 5.1.1.13). Catalysed by aspartate racemase: racX (EUBC25_20410).
Acetaldehyde <=> Acetate. Acetaldehyde + NAD+ + H2O <=> Acetate + NADH + H+ (R00710, EC 1.2.1.3). Catalysed by aldehyde dehydrogenase (NAD+): EUBC25_06330.
(S)-Lactate <=> Lactoyl-CoA. Lactoyl-CoA + Propanoate <=> (S)-Lactate + Propanoyl-CoA (R01449, EC 2.8.3.1). Catalysed by propionate CoA-transferase: EUBC25_06400.
Pyruvate <=> (R)-Lactate. (R)-Lactate + 2 Ferricytochrome c <=> Pyruvate + 2 Ferrocytochrome c + 2 H+ (R00197, EC 1.1.2.4). Catalysed by D-lactate dehydrogenase (cytochrome): EUBC25_10830.
Acetyl phosphate <=> Acetate. Acetyl phosphate + H2O <=> Acetate + Orthophosphate (R00317, EC 3.6.1.7). Catalysed by acylphosphatase: acyP (EUBC25_07800).
Pyruvate <=> Acetyl-CoA. Acetyl-CoA + Formate <=> CoA + Pyruvate (R00212, EC 2.3.1.54). Catalysed by formate C-acetyltransferase: pflB (EUBC25_16310), pflB (EUBC25_18900).
L-Cysteate <=> 3-Sulfopyruvate. L-Cysteate + 2-Oxoglutarate <=> 3-Sulfopyruvate + L-Glutamate (R02433, EC 2.6.1.1). Catalysed by aspartate aminotransferase: EUBC25_18170; aspartate aminotransferase: EUBC25_22610.
Pyruvate <=> D-Alanine. D-Alanine + 2-Oxoglutarate <=> Pyruvate + D-Glutamate (R01148, EC 2.6.1.21). Catalysed by D-alanine transaminase: EUBC25_16100.
D-Alanine <=> D-Alanyl-D-alanine. ATP + 2 D-Alanine <=> ADP + Orthophosphate + D-Alanyl-D-alanine (R01150, EC 6.3.2.4). Catalysed by D-alanine-D-alanine ligase: ddl (EUBC25_10530).
Pyruvate <=> D-Alanine. D-Amino acid + Pyruvate <=> 2-Oxo acid + D-Alanine (R01344, EC 2.6.1.21). Catalysed by D-alanine transaminase: EUBC25_16100.
3-Sulfinylpyruvate <=> 3-Sulfino-L-alanine. 3-Sulfino-L-alanine + 2-Oxoglutarate <=> 3-Sulfinylpyruvate + L-Glutamate (R02619, EC 2.6.1.1). Catalysed by aspartate aminotransferase: EUBC25_18170; aspartate aminotransferase: EUBC25_22610.
L-Cysteine + [Enzyme]-cysteine <=> [Enzyme]-S-sulfanylcysteine. [Enzyme]-cysteine + L-Cysteine <=> [Enzyme]-S-sulfanylcysteine + L-Alanine (R07460, EC 2.8.1.7). Catalysed by cysteine desulfurase: iscS1 (EUBC25_23180), iscS (EUBC25_25660).
Pyruvate <=> (R)-Lactate. (R)-Lactate + 2 NAD+ + 2 Reduced ferredoxin <=> Pyruvate + 2 NADH + 2 Oxidized ferredoxin (R13049, EC 1.1.1.436). Catalysed by lactate dehydrogenase (NAD+,ferredoxin) subunit LctC: etfB (EUBC25_10810); lactate dehydrogenase (NAD+,ferredoxin) subunit LctB: etfB (EUBC25_10820).
Pyruvate <=> (S)-Lactate. (S)-Lactate + 2 NAD+ + 2 Reduced ferredoxin <=> Pyruvate + 2 NADH + 2 Oxidized ferredoxin (R13050, EC 1.1.1.436). Catalysed by lactate dehydrogenase (NAD+,ferredoxin) subunit LctC: etfB; lactate dehydrogenase (NAD+,ferredoxin) subunit LctB: etfB.
Mercaptopyruvate <=> L-Cysteine. L-Cysteine + 2-Oxoglutarate <=> Mercaptopyruvate + Glutamate (R00896, EC 2.6.1.1). Catalysed by aspartate aminotransferase: EUBC25_18170; aspartate aminotransferase: EUBC25_22610.
Phosphoenolpyruvate <=> Pyruvate. Nucleoside triphosphate + Pyruvate <=> NDP + Phosphoenolpyruvate (R02320, EC 2.7.1.40). Catalysed by pyruvate kinase: pyk.
Oxaloacetate <=> Pyruvate. Oxaloacetate + 2 Sodium cation <=> Pyruvate + CO2 + 2 Sodium cation (R12212, EC 7.2.4.2). Catalysed by oxaloacetate decarboxylase (Na+ extruding) subunit alpha: EUBC25_26780; carboxybiotin decarboxylase: EUBC25_26770.
L-Threonine O-3-phosphate <=> D-1-Aminopropan-2-ol O-phosphate. L-Threonine O-3-phosphate <=> D-1-Aminopropan-2-ol O-phosphate + CO2 (R06530, EC 4.1.1.81). Catalysed by threonine-phosphate decarboxylase: EUBC25_02210, cobD (EUBC25_20940).
Glyoxylate <=> Glycolate. Glycolate + NAD+ <=> Glyoxylate + NADH + H+ (R00717, EC 1.1.1.29). Catalysed by glycerate dehydrogenase: EUBC25_09180, EUBC25_16960.
2-Oxoglutarate <=> Succinyl-CoA. 2-Oxoglutarate + CoA + NAD+ <=> Succinyl-CoA + CO2 + NADH + H+ (R08549, EC 1.2.1.105). Catalysed by dihydrolipoyl dehydrogenase: EUBC25_18310.
(S)-Methylmalonate semialdehyde <=> Methylmalonate. (S)-Methylmalonate semialdehyde + NAD+ + H2O <=> Methylmalonate + NADH + H+ (R03869, EC 1.2.1.3). Catalysed by aldehyde dehydrogenase (NAD+): EUBC25_06330.
D-Phenylalanine <=> Phenylpyruvate. D-Phenylalanine + 2-Oxoglutarate <=> Phenylpyruvate + D-Glutamate (R01582, EC 2.6.1.21). Catalysed by D-alanine transaminase: EUBC25_16100.
Glycerone phosphate <=> Methylglyoxal. Glycerone phosphate <=> Methylglyoxal + Orthophosphate (R01016, EC 4.2.3.3). Catalysed by methylglyoxal synthase: mgsA (EUBC25_25480), mgsA (EUBC25_28060).
D-Fructose 6-phosphate <=> D-Fructose 1,6-bisphosphate. Diphosphate + D-Fructose 6-phosphate <=> Orthophosphate + D-Fructose 1,6-bisphosphate (R00764, EC 2.7.1.90). Catalysed by ATP-dependent phosphofructokinase / diphosphate-dependent phosphofructokinase: pfp, pfkA.
D-Ribulose 5-phosphate <=> D-Ribulose. ATP + D-Ribulose <=> ADP + D-Ribulose 5-phosphate (R01526, EC 2.7.1.16). Catalysed by ribulokinase: EUBC25_10700.
GTP <=> Guanosine 3'-diphosphate 5'-triphosphate. ATP + GTP <=> AMP + Guanosine 3'-diphosphate 5'-triphosphate (R00429, EC 2.7.6.5). Catalysed by GTP diphosphokinase / guanosine-3',5'-bis(diphosphate) 3'-diphosphatase: relA (EUBC25_03150); GTP pyrophosphokinase: EUBC25_07250.
Guanosine 3',5'-bis(diphosphate) <=> GDP. Guanosine 3',5'-bis(diphosphate) + H2O <=> GDP + Diphosphate (R00336, EC 3.1.7.2). Catalysed by GTP diphosphokinase / guanosine-3',5'-bis(diphosphate) 3'-diphosphatase: relA.
GDP <=> GTP. GTP + Pyruvate <=> GDP + Phosphoenolpyruvate (R00430, EC 2.7.1.40). Catalysed by pyruvate kinase: pyk.
GTP <=> 3',5'-Cyclic GMP. GTP <=> 3',5'-Cyclic GMP + Diphosphate (R00434, EC 4.6.1.1). Catalysed by adenylate cyclase, class 2: EUBC25_23070.
Guanine <=> GMP. GMP + Diphosphate <=> Guanine + 5-Phospho-alpha-D-ribose 1-diphosphate (R01229, EC 2.4.2.22, 2.4.2.8). Catalysed by hypoxanthine phosphoribosyltransferase: hpt (EUBC25_15130); xanthine phosphoribosyltransferase: xpt (EUBC25_07970).
Xanthine <=> Xanthosine 5'-phosphate. Xanthosine 5'-phosphate + Diphosphate <=> Xanthine + 5-Phospho-alpha-D-ribose 1-diphosphate (R02142, EC 2.4.2.22, 2.4.2.8). Catalysed by hypoxanthine phosphoribosyltransferase: hpt; xanthine phosphoribosyltransferase: xpt.
Xanthosine 5'-phosphate <=> Xanthosine. Xanthosine 5'-phosphate + H2O <=> Xanthosine + Orthophosphate (R02719, EC 3.1.3.5). Catalysed by 5'/3'-nucleotidase: EUBC25_10740.
Xanthosine <=> Xanthine. Xanthosine + Orthophosphate <=> Xanthine + alpha-D-Ribose 1-phosphate (R02297, EC 2.4.2.1). Catalysed by purine-nucleoside phosphorylase: deoD.
dGTP <=> dGMP. dGTP + H2O <=> dGMP + Diphosphate (R01855, EC 3.6.1.-). Catalysed by XTP/dITP diphosphohydrolase: EUBC25_17040.
dGTP <=> Deoxyguanosine. dGTP + H2O <=> Deoxyguanosine + Triphosphate (R01856, EC 3.1.5.1). Catalysed by dGTPase: EUBC25_12610, EUBC25_25090.
Deoxyguanosine <=> dGMP. dGMP + H2O <=> Deoxyguanosine + Orthophosphate (R01968, EC 3.1.3.5). Catalysed by 5'/3'-nucleotidase: EUBC25_10740.
Deoxyguanosine <=> Guanine. Deoxyguanosine + Orthophosphate <=> Guanine + 2-Deoxy-D-ribose 1-phosphate (R01969, EC 2.4.2.1). Catalysed by purine-nucleoside phosphorylase: deoD.
GTP <=> dGTP. GTP + Formate <=> dGTP + CO2 + H2O (R11633, EC 1.1.98.6). Catalysed by ribonucleoside-triphosphate reductase (formate): nrdD (EUBC25_08350), nrdD (EUBC25_24740).
Dihydrofolate <=> Folate. Dihydrofolate + NAD+ <=> Folate + NADH + H+ (R02235, EC 1.5.1.3). Catalysed by dihydrofolate reductase: folA.
Folate <=> Tetrahydrofolate. Tetrahydrofolate + 2 NAD+ <=> Folate + 2 NADH + 2 H+ (R00937, EC 1.5.1.3). Catalysed by dihydrofolate reductase: folA.
Folinic acid <=> 5,10-Methenyltetrahydrofolate. ATP + Folinic acid + H+ <=> ADP + Orthophosphate + 5,10-Methenyltetrahydrofolate (R02301, EC 6.3.3.2). Catalysed by 5-formyltetrahydrofolate cyclo-ligase: EUBC25_28300.
Tetrahydrofolate <=> 10-Formyltetrahydrofolate. L-Methionyl-tRNA + 10-Formyltetrahydrofolate <=> Tetrahydrofolate + N-Formylmethionyl-tRNA (R03940, EC 2.1.2.9). Catalysed by methionyl-tRNA formyltransferase: fmt (EUBC25_20460).
Tetrahydrofolate <=> 5,10-Methenyltetrahydrofolate. 5'-Phosphoribosylglycinamide + 5,10-Methenyltetrahydrofolate + H2O <=> 5'-Phosphoribosyl-N-formylglycinamide + Tetrahydrofolate (R04326, EC 2.1.2.2). Catalysed by phosphoribosylglycinamide formyltransferase 1: PurN.
Folate <=> Tetrahydrofolate. Tetrahydrofolate + 2 NADP+ <=> Folate + 2 NADPH + 2 H+ (R00940, EC 1.5.1.3). Catalysed by dihydrofolate reductase: folA.
Dihydrofolate <=> Folate. Dihydrofolate + NADP+ <=> Folate + NADPH + H+ (R02236, EC 1.5.1.3). Catalysed by dihydrofolate reductase: folA.
L-Methionine <=> Methanethiol. O-Acetyl-L-homoserine + Methanethiol <=> L-Methionine + Acetate (R00651, EC 2.5.1.49). Catalysed by O-acetylhomoserine (thiol)-lyase: EUBC25_05230, EUBC25_26250.
Thiosulfate <=> Sulfite. Thiosulfate + Cyanide ion <=> Sulfite + Thiocyanate (R01931, EC 2.8.1.1). Catalysed by thiosulfate sulfurtransferase: EUBC25_06930.
P1,P4-Bis(5'-adenosyl)tetraphosphate <=> ADP. P1,P4-Bis(5'-adenosyl)tetraphosphate + H2O <=> 2 ADP (R00125, EC 3.6.1.41). Catalysed by bis(5'-nucleosyl)-tetraphosphatase (symmetrical): EUBC25_27550.
Adenosine <=> Adenine. Adenosine + Orthophosphate <=> Adenine + alpha-D-Ribose 1-phosphate (R01561, EC 2.4.2.1). Catalysed by purine-nucleoside phosphorylase: deoD; purine-nucleoside/S-methyl-5'-thioadenosine phosphorylase / adenosine deaminase: EUBC25_01340.
AMP <=> Adenine. AMP + Diphosphate <=> Adenine + 5-Phospho-alpha-D-ribose 1-diphosphate (R00190, EC 2.4.2.7). Catalysed by adenine phosphoribosyltransferase: apt (EUBC25_03160).
ATP <=> 3',5'-Cyclic AMP. ATP <=> 3',5'-Cyclic AMP + Diphosphate (R00089, EC 4.6.1.1). Catalysed by adenylate cyclase, class 2: EUBC25_23070.
3',5'-Cyclic AMP <=> AMP. 3',5'-Cyclic AMP + H2O <=> AMP (R00191, EC 3.1.4.53). Catalysed by 3',5'-cyclic-AMP phosphodiesterase: EUBC25_22990.
dATP <=> dADP. dATP + Pyruvate <=> dADP + Phosphoenolpyruvate (R01138, EC 2.7.1.40). Catalysed by pyruvate kinase: pyk.
dADP <=> dAMP. ATP + dAMP <=> ADP + dADP (R01547, EC 2.7.4.3). Catalysed by adenylate kinase: adk.
dAMP <=> Deoxyadenosine. dAMP + H2O <=> Deoxyadenosine + Orthophosphate (R02088, EC 3.1.3.5). Catalysed by 5'/3'-nucleotidase: EUBC25_10740.
Deoxyadenosine <=> Deoxyinosine. Deoxyadenosine + H2O <=> Deoxyinosine + Ammonia (R02556, EC 3.5.4.4). Catalysed by adenosine deaminase: add.
Deoxyadenosine <=> Adenine. Deoxyadenosine + Orthophosphate <=> Adenine + 2-Deoxy-D-ribose 1-phosphate (R02557, EC 2.4.2.1). Catalysed by purine-nucleoside phosphorylase: deoD.
ATP <=> dATP. ATP + Formate <=> dATP + CO2 + H2O (R11634, EC 1.1.98.6). Catalysed by ribonucleoside-triphosphate reductase (formate): nrdD.
Cob(I)yrinate a,c diamide <=> Adenosyl cobyrinate a,c diamide. Cob(I)yrinate a,c diamide + ATP <=> Adenosyl cobyrinate a,c diamide + Triphosphate (R05220, EC 2.5.1.17). Catalysed by cob(I)alamin adenosyltransferase: cobO.
1-(5'-Phosphoribosyl)-5-amino-4-imidazolecarboxamide <=> 5-Amino-4-imidazolecarboxyamide. 1-(5'-Phosphoribosyl)-5-amino-4-imidazolecarboxamide + Diphosphate <=> 5-Amino-4-imidazolecarboxyamide + 5-Phospho-alpha-D-ribose 1-diphosphate (R04378, EC 2.4.2.7). Catalysed by adenine phosphoribosyltransferase: apt.
Hypoxanthine <=> Deoxyinosine. Deoxyinosine + Orthophosphate <=> Hypoxanthine + 2-Deoxy-D-ribose 1-phosphate (R02748, EC 2.4.2.1). Catalysed by purine-nucleoside phosphorylase: deoD.
IMP <=> Hypoxanthine. IMP + Diphosphate <=> Hypoxanthine + 5-Phospho-alpha-D-ribose 1-diphosphate (R01132, EC 2.4.2.8). Catalysed by hypoxanthine phosphoribosyltransferase: hpt.
Dimethylallyl diphosphate <=> tRNA containing 6-isopentenyladenosine. Dimethylallyl diphosphate + tRNA adenine <=> Diphosphate + tRNA containing 6-isopentenyladenosine (R01122, EC 2.5.1.75). Catalysed by tRNA dimethylallyltransferase: miaA (EUBC25_28210).
3-Methyl-2-oxobutanoic acid <=> L-Valine. L-Valine + Pyruvate <=> 3-Methyl-2-oxobutanoic acid + L-Alanine (R01215, EC 2.6.1.66). Catalysed by alanine-synthesizing transaminase: EUBC25_14940.
2-Oxobutanoate <=> Propanoyl-CoA. 2-Oxobutanoate + CoA <=> Propanoyl-CoA + Formate (R06987, EC 2.3.1.54). Catalysed by formate C-acetyltransferase: pflB.
D-Fructose <=> D-Fructose 6-phosphate. ATP + D-Fructose <=> ADP + D-Fructose 6-phosphate (R00760, EC 2.7.1.4). Catalysed by fructokinase: scrK (EUBC25_02630).
D-Fructose 1-phosphate <=> Glycerone phosphate. D-Fructose 1-phosphate <=> Glycerone phosphate + D-Glyceraldehyde (R02568, EC 4.1.2.13). Catalysed by fructose-bisphosphate aldolase, class II: EUBC25_16990, fbaA.
D-Fructose 1-phosphate <=> D-Fructose 1,6-bisphosphate. ATP + D-Fructose 1-phosphate <=> ADP + D-Fructose 1,6-bisphosphate (R13203, EC 2.7.1.56). Catalysed by 1-phosphofructokinase: fruK (EUBC25_26030).
alpha-D-Glucose <=> beta-D-Glucose (R01602, EC 5.1.3.3). Catalysed by aldose 1-epimerase: EUBC25_23390.
beta-D-Glucose <=> beta-D-Glucose 6-phosphate. ATP + beta-D-Glucose <=> ADP + beta-D-Glucose 6-phosphate (R01600, EC 2.7.1.2). Catalysed by glucokinase: glcK.
CTP <=> CMP. CTP + H2O <=> CMP + Diphosphate (R00515, EC 3.6.1.-). Catalysed by nucleoside triphosphate pyrophosphatase: maf (EUBC25_26620).
CMP <=> Cytidine. CMP + H2O <=> Cytidine + Orthophosphate (R00511, EC 3.1.3.5). Catalysed by 5'/3'-nucleotidase: EUBC25_10740.
Cytidine <=> Uridine. Cytidine + H2O <=> Uridine + Ammonia (R01878, EC 3.5.4.5). Catalysed by cytidine deaminase: EUBC25_06250.
Cytidine <=> Cytosine. Cytidine + Orthophosphate <=> Cytosine + alpha-D-Ribose 1-phosphate (R02296, EC 2.4.2.2). Catalysed by pyrimidine-nucleoside phosphorylase: pdp.
CMP <=> Cytidine. ATP + Cytidine <=> ADP + CMP (R00513, EC 2.7.1.48). Catalysed by uridine kinase: EUBC25_25140.
CMP <=> Cytidine. UTP + Cytidine <=> UDP + CMP (R00516). Catalysed by uridine kinase: EUBC25_25140.
CMP <=> Cytidine. GTP + Cytidine <=> GDP + CMP (R00517, EC 2.7.1.48). Catalysed by uridine kinase: EUBC25_25140.
CMP <=> Cytidine. dATP + Cytidine <=> dADP + CMP (R01548). Catalysed by uridine kinase: EUBC25_25140.
CMP <=> Cytidine. dGTP + Cytidine <=> dGDP + CMP (R02091). Catalysed by uridine kinase: EUBC25_25140.
CMP <=> Cytidine. dCTP + Cytidine <=> dCDP + CMP (R02371). Catalysed by uridine kinase: EUBC25_25140.
CMP <=> Cytidine. dUTP + Cytidine <=> dUDP + CMP (R02372). Catalysed by uridine kinase: EUBC25_25140.
CDP <=> CMP. ATP + CMP <=> ADP + CDP (R00512, EC 2.7.4.25). Catalysed by CMP/dCMP kinase: cmk (EUBC25_26820).
dUMP <=> dCMP. dCMP + H2O <=> dUMP + Ammonia (R01663, EC 3.5.4.12). Catalysed by dCMP deaminase: EUBC25_13290.
dUTP <=> UTP. UTP + Formate <=> dUTP + CO2 + H2O (R11635, EC 1.1.98.6). Catalysed by ribonucleoside-triphosphate reductase (formate): nrdD.
CTP <=> dCTP. CTP + Formate <=> dCTP + CO2 + H2O (R11636, EC 1.1.98.6). Catalysed by ribonucleoside-triphosphate reductase (formate): nrdD.
5-Aminopentanoate <=> D-Proline (R02825, EC 1.21.4.1). Catalysed by D-proline reductase (dithiol) PrdA: prdA (EUBC25_08970); D-proline reductase (dithiol) PrdB: EUBC25_08950.
Glutaconyl-1-CoA <=> Crotonoyl-CoA. Glutaconyl-1-CoA <=> Crotonoyl-CoA + CO2 (R03028, EC 1.3.8.6, 7.2.4.5). Catalysed by carboxybiotin decarboxylase: EUBC25_26770.
D-Lysine <=> 6-Amino-2-oxohexanoate. D-Lysine + 2-Oxo acid <=> 6-Amino-2-oxohexanoate + D-Amino acid (R02851, EC 2.6.1.21). Catalysed by D-alanine transaminase: EUBC25_16100.
D-Serine <=> Pyruvate. D-Serine <=> Pyruvate + Ammonia (R00221, EC 4.3.1.18). Catalysed by D-serine dehydratase: dsdA (EUBC25_05180).
L-Serine <=> Dehydroalanine. L-Serine <=> Dehydroalanine + H2O (R00590, EC 4.3.1.17). Catalysed by L-serine dehydratase: EUBC25_17480, sdhA.
L-Serine <=> 5,10-Methylenetetrahydromethanopterin. L-Serine + 5,6,7,8-Tetrahydromethanopterin <=> 5,10-Methylenetetrahydromethanopterin + Glycine + H2O (R09099, EC 2.1.2.1). Catalysed by glycine hydroxymethyltransferase: glyA.
D-Glycerate <=> 2-Hydroxy-3-oxopropanoate. D-Glycerate + NAD+ <=> 2-Hydroxy-3-oxopropanoate + NADH + H+ (R01745, EC 1.1.1.60). Catalysed by 2-hydroxy-3-oxopropionate reductase: garR (EUBC25_13710), EUBC25_19160.
D-Glycerate <=> 2-Hydroxy-3-oxopropanoate. D-Glycerate + NADP+ <=> 2-Hydroxy-3-oxopropanoate + NADPH + H+ (R01747, EC 1.1.1.60). Catalysed by 2-hydroxy-3-oxopropionate reductase: garR, EUBC25_19160.
Hydroxyproline <=> L-1-Pyrroline-3-hydroxy-5-carboxylate. Hydroxyproline + NAD+ <=> L-1-Pyrroline-3-hydroxy-5-carboxylate + NADH + H+ (R03291, EC 1.5.1.2). Catalysed by pyrroline-5-carboxylate reductase: proC.
Hydroxyproline <=> L-1-Pyrroline-3-hydroxy-5-carboxylate. Hydroxyproline + NADP+ <=> L-1-Pyrroline-3-hydroxy-5-carboxylate + NADPH + H+ (R03293, EC 1.5.1.2). Catalysed by pyrroline-5-carboxylate reductase: proC.
L-Proline <=> D-Proline (R01255, EC 5.1.1.4). Catalysed by proline racemase: EUBC25_08990.
alpha-D-Ribose 1-phosphate <=> D-Ribose 5-phosphate (R01057, EC 5.4.2.2, 5.4.2.7). Catalysed by phosphoglucomutase: EUBC25_15060; phosphopentomutase: EUBC25_00400.
UMP <=> UTP. UTP + H2O <=> UMP + Diphosphate (R00662, EC 3.6.1.-). Catalysed by nucleoside triphosphate pyrophosphatase: maf.
UMP <=> Uridine. UMP + H2O <=> Uridine + Orthophosphate (R00963, EC 3.1.3.5). Catalysed by 5'/3'-nucleotidase: EUBC25_10740.
UMP <=> Uracil. UMP + Diphosphate <=> Uracil + 5-Phospho-alpha-D-ribose 1-diphosphate (R00966, EC 2.4.2.9). Catalysed by uracil phosphoribosyltransferase: EUBC25_13300.
UMP <=> Uridine. UTP + Uridine <=> UDP + UMP (R00967). Catalysed by uridine kinase: EUBC25_25140.
UMP <=> Uridine. GTP + Uridine <=> GDP + UMP (R00968, EC 2.7.1.48). Catalysed by uridine kinase: EUBC25_25140.
UMP <=> Uridine. ITP + Uridine <=> IDP + UMP (R00970). Catalysed by uridine kinase: EUBC25_25140.
UMP <=> Uridine. dGTP + Uridine <=> dGDP + UMP (R01880). Catalysed by uridine kinase: EUBC25_25140.
UMP <=> Uridine. dTTP + Uridine <=> dTDP + UMP (R02097). Catalysed by uridine kinase: EUBC25_25140.
UMP <=> Uridine. dCTP + Uridine <=> dCDP + UMP (R02327). Catalysed by uridine kinase: EUBC25_25140.
UMP <=> Uridine. dUTP + Uridine <=> dUDP + UMP (R02332). Catalysed by uridine kinase: EUBC25_25140.
Riboflavin <=> FMN. FMN + H2O <=> Riboflavin + Orthophosphate (R00548, EC 3.1.3.102). Catalysed by FMN hydrolase / 5-amino-6-(5-phospho-D-ribitylamino)uracil phosphatase: EUBC25_19380.
Thiamin diphosphate <=> Thiamin monophosphate. Thiamin diphosphate + H2O <=> Thiamin monophosphate + Orthophosphate (R00615, EC 3.6.1.-). Catalysed by ribosome biogenesis GTPase / thiamine phosphate phosphatase: rsgA.
Thiamin diphosphate <=> Thiamin triphosphate. Thiamin diphosphate + ADP <=> Thiamin triphosphate + AMP (R11319, EC 2.7.4.3). Catalysed by adenylate kinase: adk.
meso-2,6-Diaminoheptanedioate <=> UDP-N-acetylmuramoyl-L-alanyl-gamma-D-glutamyl-meso-2,6-diaminopimelate. ATP + UDP-N-acetylmuramoyl-L-alanyl-D-glutamate + meso-2,6-Diaminoheptanedioate <=> ADP + Orthophosphate + UDP-N-acetylmuramoyl-L-alanyl-gamma-D-glutamyl-meso-2,6-diaminopimelate (R02788, EC 6.3.2.13). Catalysed by UDP-N-acetylmuramoyl-L-alanyl-D-glutamate--2,6-diaminopimelate ligase: murE2 (EUBC25_20420), murE1 (EUBC25_20430).
UDP-N-acetylmuramoyl-L-alanyl-gamma-D-glutamyl-meso-2,6-diaminopimelate <=> UDP-N-acetylmuramoyl-L-alanyl-D-glutamyl-6-carboxy-L-lysyl-D-alanyl-D-alanine. ATP + UDP-N-acetylmuramoyl-L-alanyl-gamma-D-glutamyl-meso-2,6-diaminopimelate + D-Alanyl-D-alanine <=> ADP + Orthophosphate + UDP-N-acetylmuramoyl-L-alanyl-D-glutamyl-6-carboxy-L-lysyl-D-alanyl-D-alanine (R04617, EC 6.3.2.10). Catalysed by UDP-N-acetylmuramoyl-tripeptide--D-alanyl-D-alanine ligase: murF (EUBC25_10540).
UDP-N-acetylmuramoyl-L-alanyl-D-glutamyl-6-carboxy-L-lysyl-D-alanyl-D-alanine <=> Undecaprenyl-diphospho-N-acetylmuramoyl-L-alanyl-D-glutamyl-meso-2,6-diaminopimeloyl-D-alanyl-D-alanine. UDP-N-acetylmuramoyl-L-alanyl-D-glutamyl-6-carboxy-L-lysyl-D-alanyl-D-alanine + di-trans,poly-cis-Undecaprenyl phosphate <=> UMP + Undecaprenyl-diphospho-N-acetylmuramoyl-L-alanyl-D-glutamyl-meso-2,6-diaminopimeloyl-D-alanyl-D-alanine (R05630, EC 2.7.8.13). Catalysed by phospho-N-acetylmuramoyl-pentapeptide-transferase: mraY2 (EUBC25_03420).
Undecaprenyl-diphospho-N-acetylmuramoyl-L-alanyl-D-glutamyl-meso-2,6-diaminopimeloyl-D-alanyl-D-alanine <=> Undecaprenyl-diphospho-N-acetylmuramoyl-(N-acetylglucosamine)-L-alanyl-D-glutamyl-meso-2,6-diaminopimeloyl-D-alanyl-D-alanine. Undecaprenyl-diphospho-N-acetylmuramoyl-L-alanyl-D-glutamyl-meso-2,6-diaminopimeloyl-D-alanyl-D-alanine + UDP-N-acetyl-alpha-D-glucosamine <=> Undecaprenyl-diphospho-N-acetylmuramoyl-(N-acetylglucosamine)-L-alanyl-D-glutamyl-meso-2,6-diaminopimeloyl-D-alanyl-D-alanine + UDP (R05032, EC 2.4.1.227). Catalysed by UDP-N-acetylglucosamine--N-acetylmuramyl-(pentapeptide) pyrophosphoryl-undecaprenol N-acetylglucosamine transferase: murG (EUBC25_13120).
Sucrose <=> D-Glucose + D-Fructose. Sucrose + H2O <=> D-Fructose + D-Glucose (R00801, EC 3.2.1.20, 3.2.1.26). Catalysed by alpha-glucosidase: EUBC25_15150, EUBC25_19860; beta-fructofuranosidase: sacA (EUBC25_02640), sacA (EUBC25_06050).
Sucrose <=> D-Fructose. Sucrose + Amylose <=> D-Fructose + Amylose (R01823, EC 2.4.1.4). Catalysed by amylosucrase: EUBC25_07000.
alpha,alpha'-Trehalose 6-phosphate <=> D-Glucose. H2O + alpha,alpha'-Trehalose 6-phosphate <=> D-Glucose + D-Glucose 6-phosphate (R00837, EC 3.2.1.93). Catalysed by trehalose-6-phosphate hydrolase: treA (EUBC25_06020).
D-Glucuronolactone <=> D-Glucarate. D-Glucuronolactone + NAD+ + 2 H2O <=> D-Glucarate + NADH + H+ (R02957, EC 1.2.1.3). Catalysed by aldehyde dehydrogenase (NAD+): EUBC25_06330.
L-Xylulose <=> L-Xylulose 1-phosphate. ATP + L-Xylulose <=> ADP + L-Xylulose 1-phosphate (R01902, EC 2.7.1.5). Catalysed by rhamnulokinase: rhaB (EUBC25_10720).
Indole-3-acetaldehyde <=> Indole-3-acetate. Indole-3-acetaldehyde + NAD+ + H2O <=> Indole-3-acetate + NADH + H+ (R02678, EC 1.2.1.3). Catalysed by aldehyde dehydrogenase (NAD+): EUBC25_06330.
L-Formylkynurenine <=> Formylanthranilate. L-Formylkynurenine + H2O <=> Formylanthranilate + L-Alanine (R03936, EC 3.7.1.3). Catalysed by kynureninase: kynU.
Anthranilate <=> L-Kynurenine. L-Kynurenine + H2O <=> Anthranilate + L-Alanine (R00987, EC 3.7.1.3). Catalysed by kynureninase: kynU.
Nicotinate D-ribonucleotide <=> Nicotinate. Nicotinate D-ribonucleotide + Diphosphate + ADP + Orthophosphate <=> Nicotinate + 5-Phospho-alpha-D-ribose 1-diphosphate + ATP + H2O + H+ (R01724, EC 6.3.4.21). Catalysed by nicotinate phosphoribosyltransferase: EUBC25_10520.
Nicotinate D-ribonucleotide <=> Nicotinate D-ribonucleoside. Nicotinate D-ribonucleotide + H2O <=> Nicotinate D-ribonucleoside + Orthophosphate (R03346, EC 3.1.3.5). Catalysed by 5'/3'-nucleotidase: EUBC25_10740.
Nicotinate D-ribonucleoside <=> Nicotinate. Nicotinate D-ribonucleoside + Orthophosphate <=> Nicotinate + alpha-D-Ribose 1-phosphate + H+ (R02295, EC 2.4.2.1). Catalysed by purine-nucleoside phosphorylase: deoD.
NAD+ <=> NADP+. ATP + NAD+ <=> ADP + NADP+ (R00104, EC 2.7.1.23). Catalysed by NAD+ kinase: nadK (EUBC25_00310).
NAD+ <=> Nicotinamide. NAD+ + Histone N6-acetyl-L-lysine + H2O <=> Nicotinamide + Histone-L-lysine + O-Acetyl-ADP-ribose + H+ (R10633, EC 2.3.1.286). Catalysed by NAD-dependent protein deacetylase/lipoamidase: cobB (EUBC25_01970), sir2 (EUBC25_17630).
NAD+ <=> Nicotinamide. NAD+ + Protein N6-acetyl-L-lysine + H2O <=> Nicotinamide + Protein lysine + O-Acetyl-ADP-ribose + H+ (R10634, EC 2.3.1.286). Catalysed by NAD-dependent protein deacetylase/lipoamidase: cobB, sir2.
dGDP <=> dGTP. dGTP + Pyruvate <=> dGDP + Phosphoenolpyruvate (R01858, EC 2.7.1.40). Catalysed by pyruvate kinase: pyk.
dGDP <=> dGMP. ATP + dGMP <=> ADP + dGDP (R02090, EC 2.7.4.8). Catalysed by guanylate kinase: gmk.
dCDP <=> dCMP. ATP + dCMP <=> ADP + dCDP (R01665, EC 2.7.4.25). Catalysed by CMP/dCMP kinase: cmk.
L-Alanine <=> Pyruvate. L-Alanine + NAD+ + H2O <=> Pyruvate + Ammonia + NADH + H+ (R00396, EC 1.4.1.1). Catalysed by alanine dehydrogenase: ald (EUBC25_08290), ald (EUBC25_18760).
L-Alanine <=> D-Alanine (R00401, EC 5.1.1.1). Catalysed by alanine racemase: alr (EUBC25_26200).
D-Arginine <=> 5-Guanidino-2-oxopentanoate. D-Arginine + 2-Oxo acid <=> 5-Guanidino-2-oxopentanoate + D-Amino acid (R02924, EC 2.6.1.21). Catalysed by D-alanine transaminase: EUBC25_16100.
Indole <=> L-Tryptophan. L-Serine + Indole <=> L-Tryptophan + H2O (R00674, EC 4.2.1.20). Catalysed by tryptophan synthase beta chain: EUBC25_16160.
Pyridoxamine phosphate <=> Pyridoxamine. ATP + Pyridoxamine <=> ADP + Pyridoxamine phosphate (R02493, EC 2.7.1.35). Catalysed by pyridoxine kinase: EUBC25_07950.
O-Phospho-L-serine <=> L-Cysteine. O-Phospho-L-serine + Hydrogen sulfide <=> L-Cysteine + Orthophosphate (R07274, EC 2.5.1.47). Catalysed by cysteine synthase: EUBC25_05220, EUBC25_22490.
Thymine <=> Thymidine. Thymidine + Orthophosphate <=> Thymine + 2-Deoxy-D-ribose 1-phosphate (R01570, EC 2.4.2.2). Catalysed by pyrimidine-nucleoside phosphorylase: pdp.
dTTP <=> dTMP. dTTP + H2O <=> dTMP + Diphosphate (R11323, EC 3.6.1.-). Catalysed by nucleoside triphosphate pyrophosphatase: maf.

Name of this pathway: Metabolic pathways - Claveliimonas bilis
KEGG pathway cbil01100
